Glycerophospholipid metabolism in Homo sapiens
Subsystem of Model Exported from COBRA Toolbox (esig626/Metabolic_Networks), a genome-scale metabolic model of Homo sapiens. It holds 11 reactions and 7 genes.

1. r0202m
   Nicotinamide adenine dinucleotide + Glycerol 3-phosphate <=> 2 H+ + Nicotinamide adenine dinucleotide - reduced + Dihydroxyacetone phosphate  (mitochondrion)

2. Choline phosphate phosphatase, EC 3.1.3.75
   H2O + Choline phosphate C5H13NO4P <=> Phosphate + Choline C5H14NO  (cytoplasm)
   Genes: PHOSPHO1

3. Choline kinase, EC 2.7.1.32
   ATP C10H12N5O13P3 + Choline C5H14NO <=> H+ + ADP C10H12N5O10P2 + Choline phosphate C5H13NO4P  (cytoplasm)
   Genes: CHKB or CHKA or CHKB or CHKA

4. Phosphatidylserine synthase homo sapiens
   L-Serine + Phosphatidylcholine (homo sapiens) <=> Choline C5H14NO + Phosphatidylserine (homo sapiens)  (cytoplasm)
   Genes: PTDSS1

5. Psdm Hsc
   H+ + Phosphatidylserine (homo sapiens) <=> CO2 + Phosphatidylethanolamine (homo sapiens)  (cytoplasm)

6. S-Adenosyl-L-Methionine:Phosphatidylethanolamine N-Methyltransferase
   S-Adenosyl-L-methionine + Phosphatidylethanolamine (homo sapiens) <=> 2 H+ + S-Adenosyl-L-homocysteine + Pe-Nme-Ld-Pool  (cytoplasm)
   Genes: PEMT

7. S-Adenosyl-L-Methionine:Phosphatidyl-N-Methylethanolamine N-Methyltransferase
   S-Adenosyl-L-methionine + Pe-Nme-Ld-Pool <=> H+ + S-Adenosyl-L-homocysteine + Phosphatidyl-N-Dimethylethanolamine  (cytoplasm)
   Genes: PEMT

8. S-Adenosyl-L-Methionine:Phosphatidyl-N-Dimethylethanolamine N-Methyltransferase
   S-Adenosyl-L-methionine + Phosphatidyl-N-Dimethylethanolamine <=> S-Adenosyl-L-homocysteine + Phosphatidylcholine (homo sapiens)  (cytoplasm)
   Genes: PEMT

9. Glycerol-3-phosphate dehydrogenase (NAD), EC 1.1.1.8, 1.1.1.94
   Nicotinamide adenine dinucleotide + Glycerol 3-phosphate <=> 2 H+ + Nicotinamide adenine dinucleotide - reduced + Dihydroxyacetone phosphate  (cytoplasm)
   Genes: GPD1

10. HMR_0478
   2 H+ + Nicotinamide adenine dinucleotide phosphate - reduced + Dihydroxyacetone phosphate <=> Nicotinamide adenine dinucleotide phosphate + Glycerol 3-phosphate  (cytoplasm)
   Genes: GPD1

11. HMR_0482
   Dihydroxyacetone phosphate + Flavin adenine dinucleotide reduced <=> H+ + Flavin adenine dinucleotide oxidized + Glycerol 3-phosphate  (cytoplasm)
   Genes: GPD2

Genes: PHOSPHO1, CHKB, CHKA, PTDSS1, GPD1, GPD2, PEMT